Pathway: Sesquiterpenoid and triterpenoid biosynthesis - Cyanobacterium sp. DS4
KEGG pathway cyd00909
Organism: Cyanobacterium sp. DS4 (Prokaryotes > Bacteria > Cyanobacteriota > Cyanobacterium)
Genes are placed on KEGG's reference pathway by orthology. The organism may not use every step.
Only part of this genome's gene assignments is listed here.
Class: Metabolism > Metabolism of terpenoids and polyketides

Sesquiterpenoids (C15 terpenoids) are a group of terpenoids consisting of three isoprene units. They are derive from farnesyl diphosphate (FPP) and can be cyclized to produce various skeletal structures. Sesquiterpenoid biosynthesis begins with the loss of diphosphate from FPP under the action of sesquiterpene synthesis enzymes, generating an allylic cation that is highly susceptible to intramolecular attacks. Cyclization of the farnesyl cation may take place onto either of the remaining double bonds with the result that 6-, 10-, or 11-membered rings may be formed. Many sesquiterpenoids have been isolated from plants, fungi, marine organisms, and Streptomyces species. This map shows a few examples of acyclic and cyclic sesquiterpenoids.

Reactions:
- Squalene <=> Diploptene (R07322, EC 5.4.99.17). Catalysed by squalene-hopene/tetraprenyl-beta-curcumene cyclase: shc (Dongsha4_04150).
- Squalene => Diplopterol. Squalene + H2O <=> Diplopterol (R07323, EC 4.2.1.129). Catalysed by squalene-hopene/tetraprenyl-beta-curcumene cyclase: shc.
